AGORA2 Streptococcus sanguinis SK115: Glutathione metabolism
Organism: Streptococcus sanguinis SK115
6 reactions and 6 genes.

reaction | equation | compartment | EC | gene rule | PMID
Alanyl Aminopeptidase (Cys-Gly) | L-cysteinylglycine + H2O → L-cysteine + Glycine | cytosol | 3.4.11.1, 3.4.11.2, 3.4.11.23, 3.4.13.-, 3.4.13.18 | (HMPREF9382_RS09460 or WP_002906162.1) or HMPREF9382_RS04560 | -
Gamma-Glutamylcysteine Synthetase | ATP + L-cysteine + L-glutamate → ADP + gamma-L-Glutamyl-L-cysteine + H+ + phosphate | cytosol | 6.3.2.2 | HMPREF9382_RS01680 | -
Glutathione Synthetase | ATP + gamma-L-Glutamyl-L-cysteine + Glycine → ADP + Reduced glutathione + H+ + phosphate | cytosol | 6.3.2.3 | HMPREF9382_RS01680 | -
Glutathione: 15-HPETE oxidoreductase | 15(S)-HPETE(1-) + 2 Reduced glutathione ⇌ Oxidized glutathione + H2O + (15S)-15-Hydroxy-5,8,11-cis-13-trans-eicosatetraenoate | cytosol | - | WP_002906132.1 | -
glutathione disulfide reductase | 2 Reduced glutathione + NADP+ ⇌ Oxidized glutathione + H+ + NADPH | cytosol | 1.8.1.7 | HMPREF9382_RS09665 | -
Glutathione Peroxidase | 2 Reduced glutathione + Hydrogen peroxide → Oxidized glutathione + 2 H2O | cytosol | 1.11.1.9 | WP_002906132.1 or WP_002906132.1 | -

Genes: HMPREF9382_RS09460, WP_002906162.1, HMPREF9382_RS04560, HMPREF9382_RS01680, WP_002906132.1, HMPREF9382_RS09665